One subsystem of 28445.10 (emmamglass/ProbioticsAndWomensHealth), a genome-scale metabolic model of Mycobacterium intermedium: 23 reactions and 148 genes.
The model file names no subsystems; reactions are grouped by the subsystem or pathway that their identifiers have in BiGG, VMH, KEGG or MetaCyc, so a group may be only a fragment of its pathway.
Gene identifiers with a prefix, such as mhas:MHAS_03063, appear to be sequence matches in KEGG and can belong to other species.

- Isovaleryl-CoA + FAD ⇌ Dimethylacryloyl-CoA + FADH2 in the cytosol. Isovaleryl-Coa Dehydrogenase (EC 1.3.8.4, 1.3.99.10, 1.3.99.3), encoded by mhas:MHAS_03063 or mhas:MHAS_01396 or rpa:RPA1708 or fre:Franean1_4497 or rin:ACS15_4403 or rpc:RPC_2197 or hru:Halru_1330 or rme:Rmet_3727 or mmi:MMAR_0156 or rpe:RPE_3823 or mtuc:J113_21320 or msa:Mycsm_01554 or mpa:MAP_3122 or mmi:MMAR_3982 or rpa:RPA1709 or mav:MAV_1091 or rpa:RPA1236 or psee:FRP1_20730 or mfj:MFLOJ_36550 or mtu:Rv3140 or rpa:RPA4798 or psey:GU243_03785 or otr:OTERR_22130 or reu:Reut_B3835 or bja:blr7270 or mid:MIP_01327 or rpa:RPA1710 or rpt:Rpal_1908 or cuh:BJN34_31060 or mmae:MMARE11_04450 or mmal:CKJ54_00695 or rrs:RoseRS_2972 or brc:BCCGELA001_07325 or mkn:MKAN_29050 or eke:EK0264_09235 or rha:RHA1_ro10306 or mmm:W7S_13900 or dit:C3V38_08715 or gor:KTR9_2786 or mit:OCO_00320 or mpa:MAP_3570c or bxe:Bxe_C0702 or err:DVR09_05375 or mfj:MFLOJ_37090 or mpa:MAP_3539c or hezz:EO776_07490 or fal:FRAAL4769 or lbj:LBJ_2860.
- H2O + Dimethylacryloyl-CoA ⇌ 3-Hydroxyisovaleryl-CoA in the cytosol. Enoyl-Coa Hydratase, 3-Hydroxyisovaleryl-Coa Forming (EC 4.2.1.17), encoded by dex:HWD60_13890 or cvi:CV_2485 or mtu:Rv3039c or mtu:Rv2831 or mpa:MAP_0683 or mfj:MFLOJ_27980 or mav:MAV_1195 or mxe:MYXE_40140 or sdf:ACG33_12435 or myo:OEM_14500 or mkn:MKAN_19490 or mfj:MFLOJ_04870 or mhad:B586_14410 or mcht:MCHIJ_42380 or mul:MUL_0713 or mnv:MNVI_41780 or mhad:B586_05760 or mav:MAV_3307 or mkn:MKAN_09340 or pmad:BAY61_11025 or mli:MULP_04610 or mrh:MycrhN_6191 or mdu:MDUV_28980 or mfj:MFLOJ_40860 or mpa:MAP_1486c or mye:AB431_14425 or mdu:MDUV_29230 or mfj:MFLOJ_18490 or mhas:MHAS_00736 or mmv:MYCMA_0431 or msa:Mycsm_00967 or mkn:MKAN_11570 or mid:MIP_01012 or mkn:MKAN_07455 or mhad:B586_06350 or mshg:MSG_02533 or mthn:4412656_03738 or mkn:MKAN_13990 or stri:C7M71_000520 or mthn:4412656_03735 or mkn:MKAN_16625 or mkn:MKAN_16660 or mhad:B586_03625 or mnv:MNVI_45510.
- ATP + H2CO3 + Dimethylacryloyl-CoA → 3-Methylglutaconyl-CoA + ADP + Phosphate + H+ in the cytosol. Beta-Methylcrotonyl-Coa Carboxylase (EC 6.4.1.4), encoded by pbf:CFX0092_A2467 or mmi:MMAR_3849.
- Methacrylyl-CoA + H2O ⇌ (S)-3-Hydroxyisobutyryl-CoA in the cytosol. (S)-3-Hydroxyisobutyryl-CoA hydro-lyase (EC 4.2.1.17), encoded by dex:HWD60_13890 or cvi:CV_2485 or mtu:Rv3039c or mtu:Rv2831 or mpa:MAP_0683 or mfj:MFLOJ_27980 or mav:MAV_1195 or mxe:MYXE_40140 or sdf:ACG33_12435 or myo:OEM_14500 or mkn:MKAN_19490 or mfj:MFLOJ_04870 or mhad:B586_14410 or mcht:MCHIJ_42380 or mul:MUL_0713 or mnv:MNVI_41780 or mhad:B586_05760 or mav:MAV_3307 or mkn:MKAN_09340 or pmad:BAY61_11025 or mli:MULP_04610 or mrh:MycrhN_6191 or mdu:MDUV_28980 or mfj:MFLOJ_40860 or mpa:MAP_1486c or mye:AB431_14425 or mdu:MDUV_29230 or mfj:MFLOJ_18490 or mhas:MHAS_00736 or mmv:MYCMA_0431 or msa:Mycsm_00967 or mkn:MKAN_11570 or mid:MIP_01012 or mkn:MKAN_07455 or mhad:B586_06350 or mshg:MSG_02533 or mthn:4412656_03738 or mkn:MKAN_13990 or stri:C7M71_000520 or mthn:4412656_03735 or mkn:MKAN_16625 or mkn:MKAN_16660 or mhad:B586_03625 or mnv:MNVI_45510.
- 2-methyl-3-hydroxy-butyryl-CoA ⇌ Tiglyl-CoA + H2O in the cytosol. Unsaturated Acyl-Coa Hydratase (EC 4.2.1.17), encoded by dex:HWD60_13890 or cvi:CV_2485 or mtu:Rv3039c or mtu:Rv2831 or mpa:MAP_0683 or mfj:MFLOJ_27980 or mav:MAV_1195 or mxe:MYXE_40140 or sdf:ACG33_12435 or myo:OEM_14500 or mkn:MKAN_19490 or mfj:MFLOJ_04870 or mhad:B586_14410 or mcht:MCHIJ_42380 or mul:MUL_0713 or mnv:MNVI_41780 or mhad:B586_05760 or mav:MAV_3307 or mkn:MKAN_09340 or pmad:BAY61_11025 or mli:MULP_04610 or mrh:MycrhN_6191 or mdu:MDUV_28980 or mfj:MFLOJ_40860 or mpa:MAP_1486c or mye:AB431_14425 or mdu:MDUV_29230 or mfj:MFLOJ_18490 or mhas:MHAS_00736 or mmv:MYCMA_0431 or msa:Mycsm_00967 or mkn:MKAN_11570 or mid:MIP_01012 or mkn:MKAN_07455 or mhad:B586_06350 or mshg:MSG_02533 or mthn:4412656_03738 or mkn:MKAN_13990 or stri:C7M71_000520 or mthn:4412656_03735 or mkn:MKAN_16625 or mkn:MKAN_16660 or mhad:B586_03625 or mnv:MNVI_45510.
- L-methylmalonyl-CoA ⇌ Succinyl-CoA in the cytosol. (R)-Methylmalonyl-Coa Coa-Carbonylmutase (EC 5.4.99.2), encoded by mit:OCO_07080 or mmae:MMARE11_22250 or mmi:MMAR_2302 or mit:OCO_07090.
- (2R)-3-hydroxy-2-methylpropanoate + NAD ⇌ (2S)-2-methyl-3-oxopropanoate + NADH + H+ in the cytosol. 3-Hydroxy-2-methylpropanoate:NAD+ oxidoreductase (EC 1.1.1.31, 1.1.1.35), encoded by mcb:Mycch_0903 or blut:EW640_11700 or mmal:CKJ54_20535 or mhad:B586_05760 or mnv:MNVI_09630 or mpa:MAP_0604 or rhj:HZY79_16025.
- NAD + CoA + (2S)-2-methyl-3-oxopropanoate ⇌ NADH + CO2 + Propionyl-CoA in the cytosol. Methylmalonate-Semialdehyde Dehydrogenase (Acylating) (EC 1.2.1.27), encoded by mshg:MSG_00966.
- 2-Methylacetoacetyl-CoA + CoA ⇌ Acetyl-CoA + Propionyl-CoA in the cytosol. Acetyl-Coa C-Acyltransferase (EC 2.3.1.16, 2.3.1.9), encoded by mgi:Mflv_2025 or mshg:MSG_01227 or mkn:MKAN_10280 or mia:OCU_11800 or mfj:MFLOJ_23590 or mkn:MKAN_09965.
- ATP + Propionyl-CoA + H2CO3 → D-methylmalonyl-CoA + ADP + Phosphate + H+ in the cytosol. Propionyl-Coa Carboxylase (EC 6.4.1.3), encoded by mkn:MKAN_03355 or rbm:TEF_07015 or cdh:CDB402_2049 or mkn:MKAN_08890 or mmi:MMAR_1256 or mmm:W7S_07365 or mkn:MKAN_21020.
- L-methylmalonyl-CoA ⇌ D-methylmalonyl-CoA in the cytosol. Methylmalonyl-Coa Epimerase (EC 5.1.99.1), encoded by mgi:Mflv_1765 or mcz:BN45_30403 or bthv:CQJ30_11870 or kse:Ksed_09410.
- NAD + 2-methyl-3-hydroxy-butyryl-CoA ⇌ NADH + H+ + 2-Methylacetoacetyl-CoA in the cytosol. (2S,3S)-3-hydroxy-2-methylbutanoyl-CoA:NAD+ oxidoreductase (EC 1.1.1.178, 1.1.1.35), encoded by sale:EPH95_16455 or mhad:B586_05760 or vpn:A21D_02478 or adi:B5T_03344.
- L-Valine + 2-Oxoglutarate ⇌ L-Glutamate + 3-Methyl-2-oxobutanoate in the cytosol. Valine Transaminase (EC 2.6.1.42, 2.6.1.6), encoded by rcr:NCTC10994_00334 or mkn:MKAN_02965.
- L-Isoleucine + 2-Oxoglutarate ⇌ L-Glutamate + 3MOP in the cytosol. Isoleucine Transaminase (EC 2.6.1.42), encoded by rcr:NCTC10994_00334 or mkn:MKAN_02965.
- L-Leucine + 2-Oxoglutarate ⇌ L-Glutamate + 4MOP in the cytosol. BRANCHED-CHAINAMINOTRANSFERLEU-RXN (EC 2.6.1.42, 2.6.1.6, 2.6.1.67), encoded by rcr:NCTC10994_00334 or mkn:MKAN_02965.
- L-3-Amino-isobutyrate + 2-Oxoglutarate ⇌ L-Glutamate + 3-Oxo-2-methylpropanoate in the cytosol. L-3-Amino-isobutanoate:2-oxoglutarate aminotransferase (EC 2.6.1.22), encoded by mshg:MSG_01956.
- 3-Oxo-2-methylpropanoate + H2O + NAD ⇌ Methylmalonate + NADH + 2 H+ in the cytosol. (S)-Methylmalonate semialdehyde:NAD+ oxidoreductase (EC 1.2.1.3), encoded by mll:B1R94_13695 or mgo:AFA91_08340 or mav:MAV_1275 or cgd:CR3_4330 or mmi:MMAR_0472 or mfj:MFLOJ_55470 or mpa:MAP_1658 or mkn:MKAN_11260 or mmal:CKJ54_08205 or mvq:MYVA_1795 or mkn:MKAN_05790 or mhad:B586_01640 or mit:OCO_12500 or mchi:AN480_20955.
- 4MOP + TPP + H+ ⇌ 3-Methyl-1-hydroxybutyl-TPP + CO2 in the cytosol. 3-methyl-2-oxobutanoate dehydrogenase, 4-Methyl-2-oxopentanoate transforming (EC 1.2.4.4), encoded by sand:H3309_00780 or mthn:4412656_03742 or sfc:Spiaf_2502 or app:CAP2UW1_1243 or sta:STHERM_c19760.
- L-Leucine + H2O + NAD ⇌ 4MOP + NADH + NH3 + H+ in the cytosol. L-leucine:NAD+ oxidoreductase(deaminating) (EC 1.4.1.9), encoded by aez:C3E78_16845.
- 3MOP + TPP + H+ ⇌ 2-Methyl-1-hydroxybutyl-TPP + CO2 in the cytosol. 3-methyl-2-oxobutanoate dehydrogenase, 3-Methyl-2-oxopentanoate transforming (EC 1.2.4.4), encoded by sand:H3309_00780 or mthn:4412656_03742 or sfc:Spiaf_2502 or app:CAP2UW1_1243 or sta:STHERM_c19760.
- TPP + H+ + 3-Methyl-2-oxobutanoate ⇌ CO2 + 2-Methyl-1-hydroxypropyl-TPP in the cytosol. 3-methyl-2-oxobutanoate dehydrogenase (EC 1.2.4.4), encoded by sand:H3309_00780 or mthn:4412656_03742 or sfc:Spiaf_2502 or app:CAP2UW1_1243 or sta:STHERM_c19760.
- 2-Methyl-1-hydroxypropyl-TPP + Lipoamide ⇌ TPP + S-(2-Methylpropionyl)-dihydrolipoamide in the cytosol. 3-methyl-2-oxobutanoate dehydrogenase, 2-Methyl-1-hydroxypropyl-ThPP transforming (EC 1.2.4.4), encoded by sand:H3309_00780 or mthn:4412656_03742 or sfc:Spiaf_2502 or app:CAP2UW1_1243 or sta:STHERM_c19760.
- H2O + NAD + L-Valine ⇌ NADH + NH3 + H+ + 3-Methyl-2-oxobutanoate in the cytosol. L-Valine:NAD+ oxidoreductase(deaminating) (EC 1.4.1.-, 1.4.1.23, 1.4.1.9), encoded by aez:C3E78_16845.

Subsystem: Valine, leucine and isoleucine degradation